Amino sugar and nucleotide sugar metabolism in Alistipes shahii
Subsystem of 328814.965 (emmamglass/ProbioticsAndWomensHealth), a genome-scale metabolic model of Alistipes shahii. It holds 16 reactions and 35 genes.
The model file names no subsystems; reactions are grouped by the subsystem or pathway that their identifiers have in BiGG, VMH, KEGG or MetaCyc, so a group may be only a fragment of its pathway.
Gene identifiers with a prefix, such as fbe:FF125_09250, appear to be sequence matches in KEGG and can belong to other species.

1. chitobiose N-acetylglucosaminohydrolase, EC 3.2.1.52
   Chitobiose + H2O <-> 2 N-Acetyl-beta-D-glucosamine  (cytosol)
   Genes: fbe:FF125_09250 or ash:AL1_25080 or erm:EYR00_13265 or ash:AL1_13760 or aaxa:NCTC10138_00181 or fgg:FSB75_00750 or fls:GLV81_17580 or gdj:Gdia_1396 or agi:FSB73_02400 or ecog:FIV45_17100 or afd:Alfi_1077 or ash:AL1_19260 or aok:A3BBH6_28020 or phe:Phep_1388 or ash:AL1_07230 or afd:Alfi_1091

2. N-acetyl-D-glucosamine 2-epimerase, EC 5.1.3.8
   N-Acetyl-beta-D-glucosamine <-> N-Acetyl-D-mannosamine  (cytosol)
   Genes: ash:AL1_27220 or ash:AL1_14580

3. Udp-N-Acetylglucosamine Hydro-Lyase (Inverting; Udp-2-Acetamido-2,6-Dideoxy-Beta-L-Arabino-Hexos-4-Ulose-Forming), EC 4.2.1.115
   UDP-N-acetylglucosamine -> UDP-2-acetamido-2,6-dideoxy-beta-L-arabino-4-hexulose + H2O  (cytosol)
   Genes: bth:BT_0381 or gah:GAH_01467

4. UDP-N-acetyl-D-glucosamine 2-epimerase, EC 5.1.3.14
   UDP-N-acetylglucosamine <-> UDP-N-acetyl-D-mannosamine  (cytosol)
   Genes: btho:Btheta7330_01876 or buy:D8S85_03800 or bth:BT_0601

5. UDP-N-acetyl-D-mannosamine:NAD+ 1-oxidoreductase, EC 1.1.1.-, 1.1.1.336
   H2O + 2 NAD + UDP-N-acetyl-D-mannosamine <-> UDP-N-acetyl-D-mannosaminouronate + 2 NADH + 3 H+  (cytosol)
   Genes: bth:BT_0602

6. Phosphoenolpyruvate:Udp-N-Acetyl-D-Glucosamine 1-Carboxyvinyl-Transferase, EC 2.5.1.7
   Phosphoenolpyruvate + UDP-N-acetylglucosamine -> UDP-N-acetylglucosamine enolpyruvate + Phosphate  (cytosol)
   Genes: ash:AL1_27360 or lmoi:VV02_16290 or day:FV141_05865

7. UDP-N-acetylmuramate:NADP+ oxidoreductase, EC 1.1.1.158, 1.3.1.98
   NADP + UDP-MurNAc <-> NADPH + H+ + UDP-N-acetylglucosamine enolpyruvate  (cytosol)
   Genes: ash:AL1_25190

8. UDP-N-acetylmuramate:NADP+ oxidoreductase, EC 1.1.1.158, 1.3.1.98
   UDP-MurNAc + NAD <-> NADH + H+ + UDP-N-acetylglucosamine enolpyruvate  (cytosol)
   Genes: ash:AL1_25190

9. CDP-4-dehydro-3,6-dideoxy-D-glucose:NAD+ 3-oxydoreductase, EC 1.17.1.1
   CDP-4-dehydro-3,6-dideoxy-D-glucose + H2O + NAD <-> CDP-4-dehydro-6-deoxy-D-glucose + NADH + H+  (cytosol)
   Genes: axo:NH44784_057891

10. CDP-4-dehydro-3,6-dideoxy-D-glucose:NADP+ 3-oxydoreductase, EC 1.17.1.1
   H2O + NADP + CDP-4-dehydro-3,6-dideoxy-D-glucose <-> NADPH + H+ + CDP-4-dehydro-6-deoxy-D-glucose  (cytosol)
   Genes: axo:NH44784_057891

11. N-Acetylmuramate 6-Phosphate Hydro-Lyase (N-Acetyl-D-Glucosamine 6-Phosphate Forming), EC 4.2.1.126
   2-acetamido-3-O-[(1R)-1-carboxylatoethyl]-2-deoxy-6-O-phosphonato-beta-D-glucopyranose + H2O <-> D-Lactate + N-Acetyl-D-glucosamine 6-phosphate  (cytosol)
   Genes: ash:AL1_29880

12. Udp-4-Deoxy-4-Formamido-L-Arabinose:Undecaprenyl-Phosphate 4-Deoxy-4-Formamido-L-Arabinosyltransferase, EC 2.4.2.-, 2.7.8.30
   UDP-L-Ara4FN + H+ + Undecaprenylphosphate <-> Undecaprenyl phosphate alpha-L-Ara4FN + UDP  (cytosol)
   Genes: dao:Desac_2864

13. CTP:N-acetylneuraminate cytidylyltransferase, EC 2.7.7.43
   5-acetamido-3,5-dideoxy-D-glycero-beta-D-galacto-non-2-ulopyranosonate + CTP -> CMP-N-acetylneuraminate + PPi + H+  (cytosol)
   Genes: aer:AERYTH_11780

14. Ctp:N-Glycoloylneuraminate Cytidylyltransferase, EC 2.7.7.43
   NeuNGc + CTP -> CMP-NeuNGc + PPi + H+  (cytosol)
   Genes: aer:AERYTH_11780

15. Atp:D-Glucosamine 6-Phosphotransferase, EC 2.7.1.1, 2.7.1.8
   GLUM + ATP <-> ADP + H+ + D-Glucosamine phosphate  (cytosol)
   Genes: ash:AL1_29870

16. D-Glucosamine-6-Phosphate Aminohydrolase (Ketol Isomerizing), EC 3.5.99.6
   H2O + D-Glucosamine phosphate <-> NH3 + 6-O-phosphonato-beta-D-fructofuranose  (cytosol)
   Genes: ash:AL1_08130 or ash:AL1_08120